One subsystem of Gut microbiome atlas model msp_0732, a genome-scale metabolic model of Clostridiales bacterium CIM:MAG 442 (metagenomic species pangenome msp_0732): 7 reactions.
The model file names no subsystems; reactions are grouped by the subsystem or pathway that their identifiers have in BiGG, VMH, KEGG or MetaCyc, so a group may be only a fragment of its pathway.

- H2O + Carnosine <-> beta-Alanine + L-Histidine in the cytosol. Nalpha-(beta-alanyl)-L-histidine hydrolase (EC 3.4.13.3, 3.4.13.20), no gene assigned.
- H2O + 4-Imidazolone-5-propanoate -> N-Formimino-L-glutamate in the cytosol. 4-imidazolone-5-propanoate amidohydrolase (EC 3.5.2.7), no gene assigned.
- H2O + L-histidinol-phosphate -> Phosphate + H+ + L-Histidinol in the cytosol. L-Histidinol-phosphate phosphohydrolase (EC 3.1.3.15), no gene assigned.
- 2-Oxoglutarate + L-histidinol-phosphate <-> L-Glutamate + imidazole acetol-phosphate in the cytosol. 5-Amino-2-oxopentanoate:2-oxoglutarate aminotransferase (EC 2.6.1.9), no gene assigned.
- H2O + Phosphoribosyl-ATP -> PPi + Phosphoribosyl-AMP in the cytosol. Phosphoribosyl-ATP pyrophosphohydrolase (EC 3.6.1.31), no gene assigned.
- H2O + Phosphoribosyl-AMP <-> phosphoribosylformiminoaicar-phosphate in the cytosol. 1-(5-phospho-D-ribosyl)-AMP 1,6-hydrolase (EC 3.5.4.19), no gene assigned.
- H2O + NAD + Imidazole acetaldehyde -> NADH + 2 H+ + 4-Imidazoleacetate in the cytosol. Imidazole acetaldehyde:NAD+ oxidoreductase (EC 1.2.1.3), no gene assigned.

Subsystem: Histidine metabolism